Atrazine degradation in Staphylococcus aureus (strain TCH60)
Subsystem of Path2Models BMID000000142816, a genome-scale metabolic model of Staphylococcus aureus (strain TCH60). It holds 1 reaction and 3 genes.
The model assigns no subsystems; reactions are grouped by the KEGG pathway of their KEGG reaction, so a group may be only a fragment of its pathway. Arrows are two-way because the pipeline did not curate directions.

- 2 H(+) + urea + H2O <-> CO(2) + 2 NH4(+) in the intracellular. Urea amidohydrolase (EC 3.5.1.5), encoded by HMPREF0772_10908 or HMPREF0772_10909 or HMPREF0772_10910.